One subsystem of Diaphorobacter-nitroreducens (paromita98/RECONSTRUCTION-OF-GENOME-SCALE-METABOLIC-MODEL), a genome-scale metabolic model of Diaphorobacter nitroreducens: 5 reactions and 2 genes.

- 5-Dehydro-4-deoxy-D-glucarate <=> Pyruvate + Tartronate semialdehyde in the cytosol. 5-Dehydro-4-deoxy-D-glucarate tartronate-semialdehyde-lyase (EC 4.1.2.20), encoded by NZ_CP016278_1_2752328_2753098. KEGG R02754; MetaNetX MNXR100219.
- Pyruvate + Tartronate semialdehyde <=> 2-Dehydro-3-deoxy-D-glucarate in the cytosol. rxn02346 (EC 4.1.2.20), encoded by NZ_CP016278_1_2752328_2753098. KEGG R03277; MetaNetX MNXR108070.
- H+ + Tartronate semialdehyde + NADH => NAD + Glycerate in the cytosol. (R)-Glycerate:NAD+ oxidoreductase (EC 1.1.1.60), no gene assigned. KEGG R01745; MetaNetX MNXR100682.
- ATP + Glycerate => H+ + ADP + 2-Phospho-D-glycerate in the cytosol. ATP:(R)-glycerate 2-phosphotransferase (EC 2.7.1.165), encoded by NZ_CP016278_1_2099935_2098640. KEGG R08572; MetaNetX MNXR100329.
- H+ + Tartronate semialdehyde + NADPH => NADP + Glycerate in the cytosol. (R)-Glycerate:NADP+ oxidoreductase (EC 1.1.1.60), no gene assigned. KEGG R01747; MetaNetX MNXR107151.

Genes: NZ_CP016278_1_2752328_2753098, NZ_CP016278_1_2099935_2098640

Subsystem: D-galactarate degradation I